Arginine biosynthesis - Halomonas sp. 'Soap Lake #7'
KEGG pathway haso00220
Organism: Halomonas sp. 'Soap Lake #7' (Prokaryotes > Bacteria > other Gammaproteobacteria > Halomonas)
Derived from the reference map by orthology, which does not show that the pathway is active here.
Only part of this genome's gene assignments is listed here.
Class: Metabolism > Amino acid metabolism

## Ornithine biosynthesis, glutamate => ornithine (module M00028, complete in this genome)
Step 1: L-Glutamate => N-Acetyl-L-glutamate. Acetyl-CoA + L-Glutamate <=> CoA + N-Acetyl-L-glutamate (R00259, EC 2.3.1.1). Catalysed by glutamate N-acetyltransferase / amino-acid N-acetyltransferase: B2G49_05360; amino-acid N-acetyltransferase: B2G49_12725.
Step 2: N-Acetyl-L-glutamate => N-Acetyl-L-glutamate 5-phosphate. ATP + N-Acetyl-L-glutamate <=> ADP + N-Acetyl-L-glutamate 5-phosphate (R02649, EC 2.7.2.8). Catalysed by acetylglutamate kinase: B2G49_14040.
Step 3: N-Acetyl-L-glutamate 5-phosphate => N-Acetyl-L-glutamate 5-semialdehyde. N-Acetyl-L-glutamate 5-semialdehyde + Orthophosphate + NADP+ <=> N-Acetyl-L-glutamate 5-phosphate + NADPH + H+ (R03443, EC 1.2.1.38). Catalysed by N-acetyl-gamma-glutamyl-phosphate reductase: B2G49_18955.
Step 4: N-Acetyl-L-glutamate 5-semialdehyde => N-Acetylornithine. N-Acetylornithine + 2-Oxoglutarate <=> N-Acetyl-L-glutamate 5-semialdehyde + L-Glutamate (R02283, EC 2.6.1.11). Catalysed by acetylornithine/N-succinyldiaminopimelate aminotransferase: B2G49_02035, B2G49_02625.
Step 5: N-Acetylornithine => L-Ornithine. N-Acetylornithine + H2O <=> Acetate + L-Ornithine (R00669, EC 3.5.1.16). Catalysed by acetylornithine deacetylase: B2G49_20545. Alternatively: N-Acetylornithine + L-Glutamate <=> L-Ornithine + N-Acetyl-L-glutamate (R02282, EC 2.3.1.35). Catalysed by glutamate N-acetyltransferase / amino-acid N-acetyltransferase: B2G49_05360.

## Arginine biosynthesis, ornithine => arginine (module M00844, complete in this genome)
Step 1: Carbamoyl phosphate + L-Ornithine => L-Citrulline. Carbamoyl phosphate + L-Ornithine <=> Orthophosphate + L-Citrulline (R01398, EC 2.1.3.3). Catalysed by ornithine carbamoyltransferase: B2G49_02115, B2G49_10280.
Step 2: L-Citrulline + L-Aspartate => N-(L-Arginino)succinate. ATP + L-Citrulline + L-Aspartate <=> AMP + Diphosphate + N-(L-Arginino)succinate (R01954, EC 6.3.4.5). Catalysed by argininosuccinate synthase: B2G49_06620.
Step 3: N-(L-Arginino)succinate => L-Arginine + Fumarate. N-(L-Arginino)succinate <=> Fumarate + L-Arginine (R01086, EC 4.3.2.1). Catalysed by argininosuccinate lyase: B2G49_18055.

## Ornithine-ammonia cycle (module M00978, partly present)
Step 1: Ammonia => L-Glutamine. ATP + L-Glutamate + Ammonia <=> ADP + Orthophosphate + L-Glutamine (R00253, EC 6.3.1.2). Catalysed by glutamine synthetase: B2G49_15465, B2G49_20400.
Step 2: L-Glutamine => Carbamoyl phosphate. 2 ATP + L-Glutamine + HCO3- + H2O <=> 2 ADP + Orthophosphate + L-Glutamate + Carbamoyl phosphate (R00575, EC 6.3.5.5). Catalysed by carbamoyl-phosphate synthase large subunit: carB (B2G49_20880); carbamoyl-phosphate synthase small subunit: B2G49_20875.
Step 3: Carbamoyl phosphate => L-Citrulline. Reaction R01398 (B2G49_02115, B2G49_10280), as in step 1 of module M00844.
Step 4: L-Citrulline => N-(L-Arginino)succinate. Reaction R01954 (B2G49_06620), as in step 2 of module M00844.
Step 5: N-(L-Arginino)succinate => L-Arginine. Reaction R01086 (B2G49_18055), as in step 3 of module M00844.
Step 6: L-Arginine => CO2 + Ammonia. Reaction R13308.

## Further reactions
  N-Acetyl-L-citrulline => L-Citrulline. N-Acetyl-L-citrulline + H2O <=> Acetate + L-Citrulline (R09107, EC 3.5.1.16). Catalysed by acetylornithine deacetylase: B2G49_20545.
  L-Glutamate <=> Ammonia. L-Glutamate + NAD+ + H2O <=> 2-Oxoglutarate + Ammonia + NADH + H+ (R00243, EC 1.4.1.2). Catalysed by glutamate dehydrogenase: B2G49_03465.
  Ammonia <=> Carbamoyl phosphate. ATP + Ammonia + HCO3- <=> ADP + Carbamoyl phosphate + H2O (R00150, EC 2.7.2.2). Catalysed by carbamate kinase: B2G49_02120.
  L-Glutamate <=> Ammonia. L-Glutamate + NADP+ + H2O <=> 2-Oxoglutarate + Ammonia + NADPH + H+ (R00248, EC 1.4.1.4). Catalysed by glutamate dehydrogenase (NADP+): B2G49_04410, B2G49_20635.
  L-Arginine <=> L-Citrulline. L-Arginine + H2O <=> L-Citrulline + Ammonia (R00552, EC 3.5.3.6). Catalysed by arginine deiminase: B2G49_02110.
  L-Glutamine => Ammonia. L-Glutamine + H2O <=> L-Glutamate + Ammonia (R00256, EC 3.5.1.2, 6.3.5.5). Catalysed by glutaminase: B2G49_08965; carbamoyl-phosphate synthase large subunit: carB; carbamoyl-phosphate synthase small subunit: B2G49_20875.
  Urea => Ammonia + HCO3-. Urea + 2 H2O <=> HCO3- + 2 Ammonia (R13420, EC 3.5.1.5). Catalysed by urease subunit alpha: B2G49_17345; urease subunit beta: B2G49_17350; urease subunit gamma: B2G49_17355.
  2-Oxoglutarate => L-Glutamate. L-Alanine + 2-Oxoglutarate <=> Pyruvate + L-Glutamate (R00258, EC 2.6.1.2). Catalysed by alanine-synthesizing transaminase: B2G49_03515.
  2-Oxoglutarate => L-Glutamate. L-Aspartate + 2-Oxoglutarate <=> Oxaloacetate + L-Glutamate (R00355, EC 2.6.1.1). Catalysed by aspartate aminotransferase: B2G49_08300.

## Modules complete in this genome
  Ornithine biosynthesis, glutamate => ornithine (M00028)
  Arginine biosynthesis, ornithine => arginine (M00844)
